Pentose and glucuronate interconversions in Pediococcus claussenii (strain ATCC BAA-344 / DSM 14800 / JCM 18046 / KCTC 3811 / P06)
Subsystem of Path2Models BMID000000140921, a genome-scale metabolic model of Pediococcus claussenii (strain ATCC BAA-344 / DSM 14800 / JCM 18046 / KCTC 3811 / P06). It holds 4 reactions and 3 genes.
The model assigns no subsystems; reactions are grouped by the KEGG pathway of their KEGG reaction, so a group may be only a fragment of its pathway. Arrows are two-way because the pipeline did not curate directions.

- D-xylulose 5-phosphate(2-) <-> D-ribulose 5-phosphate(2-) in the intracellular. D-Ribulose-5-phosphate 3-epimerase (EC 5.1.3.1), encoded by PECL_1046.
- H(+) + NADH(2-) + D-ribulose 5-phosphate(2-) <-> D-ribitol 5-phosphate(2-) + NAD(+) in the intracellular. D-Ribitol-5-phosphate:NAD+ 2-oxidoreductase (EC 1.1.1.137), encoded by PECL_1839.
- H(+) + D-ribulose 5-phosphate(2-) + NADPH <-> D-ribitol 5-phosphate(2-) + NADP(+) in the intracellular. D-Ribitol-5-phosphate:NADP+ 2-oxidoreductase (EC 1.1.1.137), encoded by PECL_1839.
- H(+) + diphosphate(3-) + UDP-D-glucose(2-) <-> H(+) + UTP (3-) + alpha-D-glucose 1-phosphate(2-) in the intracellular. UTP:alpha-D-glucose-1-phosphate uridylyltransferase (EC 2.7.7.9), encoded by PECL_535.

Genes: PECL_1046, PECL_1839, PECL_535